Path2Models BMID000000141070: Atrazine degradation
Organism: Sebaldella termitidis (strain ATCC 33386 / NCTC 11300)
2 reactions and 1 gene.
The model assigns no subsystems; reactions are grouped by the KEGG pathway of their KEGG reaction, so a group may be only a fragment of its pathway. Arrows are two-way because the pipeline did not curate directions.

1. 4-(ethylamino)-2-hydroxy-6-(isopropylamino)-1,3,5-triazine ethylaminohydrolase, EC 3.5.99.3
   H2O + 4-amino-6-chloro-1,3,5-triazin-2-ol <=> 2 H(+) + ammelide + Cl(-)  (intracellular)
   Genes: Sterm_1669

2. 4-(Ethylamino)-2-hydroxy-6-(isopropylamino)-1,3,5-triazine ethylaminohydrolase, EC 3.5.99.3
   H(+) + 4-ethylamino-6-isopropylamino-1,3,5-triazin-2-ol + H2O <=> N-isopropylammelide + ethylamine  (intracellular)
   Genes: Sterm_1669